One subsystem of Lreu_LR18 (Lactobacillus_reuteri_MM41A_GEM), a genome-scale metabolic model of Limosilactobacillus reuteri: 8 reactions and 15 genes.
The model file names no subsystems; reactions are grouped by the subsystem or pathway that their identifiers have in BiGG, VMH, KEGG or MetaCyc, so a group may be only a fragment of its pathway.

- D-Glucose 6-phosphate + NADP+ ⇌ 6-phospho-D-glucono-1,5-lactone + H+ + NADPH in the cytosol. Glucose 6-phosphate dehydrogenase (EC 1.1.1.363, 1.1.1.49), encoded by DKZ26_00710. Rhea 15841, 15842; KEGG R00835; MetaNetX MNXR99907.
- 6-phospho-D-glucono-1,5-lactone + H2O → 6-Phospho-D-gluconate + H+ in the cytosol. 6-phosphogluconolactonase (EC 3.1.1.31), encoded by DKZ26_01735. Rhea 12556, 12557; KEGG R02035; MetaNetX MNXR102539.
- 6-Phospho-D-gluconate + NADP+ → CO2 + NADPH + D-Ribulose 5-phosphate in the cytosol. Phosphogluconate dehydrogenase (EC 1.1.1.351, 1.1.1.44), encoded by (LLMG_RS12405_missing or DKZ26_00715) or (DKZ26_00715 or lp_1251_missing). Rhea 10116, 10117; KEGG R01528; MetaNetX MNXR100389.
- D-Ribulose 5-phosphate ⇌ D-Xylulose 5-phosphate in the cytosol. Ribulose 5-phosphate 3-epimerase (EC 5.1.3.1), encoded by LLMG_RS04875_missing or DKZ26_05615. Rhea 13677, 13678; KEGG R01529; MetaNetX MNXR104083.
- Phosphate + D-Xylulose 5-phosphate ⇌ Acetyl phosphate + Glyceraldehyde 3-phosphate + H2O in the cytosol. phosphoketolase, encoded by DKZ26_02880 and lp_3551_missing.
- D-Erythrose 4-phosphate + D-Xylulose 5-phosphate ⇌ D-Fructose 6-phosphate + Glyceraldehyde 3-phosphate in the cytosol. Transketolase (EC 2.2.1.1), encoded by LLMG_RS04440_missing. Rhea 27626, 27627; KEGG R01830; MetaNetX MNXR104869.
- Alpha-D-Ribose 5-phosphate ⇌ D-Ribulose 5-phosphate in the cytosol. Ribose-5-phosphate isomerase (EC 5.3.1.6), encoded by ((DKZ26_03140 or LLMG_RS04880_missing) or (DKZ26_03140 or b4090_missing)) or (lp_0354_missing or DKZ26_03140). MetaNetX MNXR104084.
- D-Glucose 6-phosphate ⇌ Beta D glucose 6 phosphate in the cytosol. Glucose 6 phosphate isomerase (EC 5.1.3.15, 5.3.1.9), encoded by DKZ26_07500. MetaNetX MNXR99909.

Genes: DKZ26_00710, DKZ26_07500, LLMG_RS12405_missing, DKZ26_00715, lp_1251_missing, DKZ26_01735, DKZ26_02880, lp_3551_missing, LLMG_RS04875_missing, DKZ26_05615, DKZ26_03140, LLMG_RS04880_missing, b4090_missing, lp_0354_missing, LLMG_RS04440_missing

Subsystem: Pentose phosphate pathway